One subsystem of 43770.575 (emmamglass/Bacterial_Pathogens_GENRE_Database), a genome-scale metabolic model of Corynebacterium striatum: 11 reactions and 7 genes.
The model file names no subsystems; reactions are grouped by the subsystem or pathway that their identifiers have in BiGG, VMH, KEGG or MetaCyc, so a group may be only a fragment of its pathway.
Gene identifiers with a prefix, such as ntd:EGO55_02800, appear to be sequence matches in KEGG and can belong to other species.

1. limonene,NADPH:oxygen oxidoreductase, EC 1.14.13.107
   O2 + (+)-Limonene + NADPH + H+ -> Limonene oxide + H2O + NADP  (cytosol)
   Genes: ntd:EGO55_02800 or paut:Pdca_35290 or trb:HB776_22705

2. (S)-limonene,NADH:oxygen oxidoreductase, EC 1.14.13.107
   Limonene + NADH + O2 + H+ -> (4S)-Limonene-1,2-epoxide + H2O + NAD  (cytosol)
   Genes: ntd:EGO55_02800 or paut:Pdca_35290 or trb:HB776_22705

3. Limonene 1,2-Monooxygenase, EC 1.14.13.107
   NADH + O2 + H+ + (+)-Limonene -> H2O + NAD + Limonene oxide  (cytosol)
   Genes: ntd:EGO55_02800 or paut:Pdca_35290 or trb:HB776_22705

4. (S)-limonene,NADPH:oxygen oxidoreductase, EC 1.14.13.107
   NADPH + O2 + H+ + Limonene -> H2O + NADP + (4S)-Limonene-1,2-epoxide  (cytosol)
   Genes: ntd:EGO55_02800 or paut:Pdca_35290 or trb:HB776_22705

5. cis-2-Methyl-5-isopropylhexa-2,5-dienoyl-CoA hydro-lyase, EC 4.2.1.17
   cis-2-Methyl-5-isopropylhexa-2,5-dienoyl-CoA + H2O <-> 3-Hydroxy-2,6-dimethyl-5-methylene-heptanoyl-CoA  (cytosol)
   Genes: cstr:CBE89_02655 or cstr:CBE89_09225

6. trans-2-Methyl-5-isopropylhexa-2,5-dienoyl-CoA hydro-lyase, EC 4.2.1.17
   trans-2-Methyl-5-isopropylhexa-2,5-dienoyl-CoA + H2O <-> 3-Hydroxy-2,6-dimethyl-5-methylene-heptanoyl-CoA  (cytosol)
   Genes: cstr:CBE89_02655 or cstr:CBE89_09225

7. Aldehyde:NAD+ oxidoreductase, EC 1.2.1.3
   Perillaldehyde + H2O + NAD <-> Perillic acid + NADH + 2 H+  (cytosol)
   Genes: bme:BMEII0141

8. 4-isopropenyl-7-methyloxepan-2-one lactonohydrolase, EC 3.1.1.83
   (4S,7R)-4-Isopropenyl-7-methyl-2-oxo-oxepanone + H2O -> (3S)-6-Hydroxy-3-isopropenyl-heptanoate + H+  (cytosol)
   Genes: toy:FO059_07795

9. Monoterpene Epsilon-Lactone Hydrolase, EC 3.1.1.83
   (3S,6S)-6-Isopropenyl-3-methyl-2-oxo-oxepanone -> (5S)-6-Hydroxy-5-isopropenyl-2-methylhexanoate  (cytosol)
   Genes: toy:FO059_07795

10. Monoterpene Epsilon-Lactone Hydrolase, EC 3.1.1.83
   (4R,7R)-4-Isopropenyl-7-methyl-2-oxo-oxepanone -> (3R)-6-Hydroxy-3-isopropenyl-heptanoate  (cytosol)
   Genes: toy:FO059_07795

11. Isopropenylmethyloxepan-2-One Lactonohydrolase, EC 3.1.1.83
   (3S,6R)-6-Isopropenyl-3-methyl-2-oxo-oxepanone -> (5R)-6-Hydroxy-5-isopropenyl-2-methylhexanoate  (cytosol)
   Genes: toy:FO059_07795

Subsystem: Limonene and pinene degradation